Ubiquinone and other terpenoid-quinone biosynthesis in Bacillus pseudofirmus (strain OF4)
Subsystem of Path2Models BMID000000141890, a genome-scale metabolic model of Bacillus pseudofirmus (strain OF4). It holds 13 reactions and 11 genes.
The model assigns no subsystems; reactions are grouped by the KEGG pathway of their KEGG reaction, so a group may be only a fragment of its pathway. Arrows are two-way because the pipeline did not curate directions.

- H(+) + 4-Hydroxy-3-polyprenylbenzoate ⇌ CO(2) + 2-Polyprenylphenol in the intracellular. 4-hydroxy-3-polyprenylbenzoate carboxy-lyase (EC 4.1.1.-), encoded by BpOF4_15410 or BpOF4_18380. KEGG R04985.
- H(+) + 4-hydroxy-3-octaprenylbenzoate ⇌ CO(2) + 2-octaprenylphenol in the intracellular. 3-octaprenyl-4-hydroxybenzoate carboxy-lyase (EC 4.1.1.-), encoded by BpOF4_15410 or BpOF4_18380 or MetaCyc_GJI9_1552_MONOMER or MetaCyc_GJI9_2138_MONOMER. KEGG R04986.
- 3-(all-trans-octaprenyl)benzene-1,2-diol + H2O + NADP(+) ⇌ H(+) + 2-octaprenylphenol + dioxygen + NADPH in the intracellular. R04987 (EC 1.14.13.-), no gene assigned. KEGG R04987.
- H(+) + Phylloquinone + S-adenosyl-L-homocysteine ⇌ S-adenosyl-L-methionine + demethylphylloquinone in the intracellular. R06859 (EC 2.1.1.163), encoded by BpOF4_15400. KEGG R06859.
- H(+) + S-adenosyl-L-homocysteine + Menaquinone ⇌ S-adenosyl-L-methionine + 2-Demethylmenaquinone in the intracellular. S-adenosyl-L-methione:demethylmenaquinone methyltransferase (EC 2.1.1.163), encoded by BpOF4_15400. KEGG R04993.
- S-adenosyl-L-homocysteine + 2-Polyprenyl-3-methyl-6-methoxy-1,4-benzoquinone ⇌ S-adenosyl-L-methionine + 2-Polyprenyl-6-methoxy-1,4-benzoquinone in the intracellular. R08774 (EC 2.1.1.201), encoded by BpOF4_15400. KEGG R08774.
- H(+) + S-adenosyl-L-homocysteine + 2-Octaprenyl-3-methyl-6-methoxy-1,4-benzoquinone ⇌ S-adenosyl-L-methionine + 6-methoxy-2-octaprenyl-1,4-benzoquinone in the intracellular. methyltransferase (EC 2.1.1.163, 2.1.1.201), encoded by BpOF4_15400. KEGG R04990.
- H(+) + 2-methoxy-6-(all-trans-octaprenyl)phenol + S-adenosyl-L-homocysteine ⇌ S-adenosyl-L-methionine + 3-(all-trans-octaprenyl)benzene-1,2-diol in the intracellular. S-adenosyl-L-methionine:3-(all-trans-octaprenyl)benzene-1,2-diol 2-O-methyltransferase (EC 2.1.1.222, 2.1.1.64), no gene assigned. KEGG R04988.
- 2-oxoglutarate + L-tyrosine zwitterion ⇌ 3-(4-hydroxyphenyl)pyruvate + L-glutamate in the intracellular. L-tyrosine:2-oxoglutarate aminotransferase (EC 2.6.1.1, 2.6.1.5, 2.6.1.57, 2.6.1.9), encoded by BpOF4_15650 or BpOF4_18775 or BpOF4_15485. KEGG R00734.
- chorismate(2-) ⇌ isochorismate(2-) in the intracellular. chorismate hydroxymutase (EC 5.4.4.2, 5.4.99.6), no gene assigned. KEGG R01717.
- H2O + 4-hydroxybenzoyl-CoA(4-) ⇌ H(+) + CoA + 4-hydroxybenzoate in the intracellular. 4-Hydroxybenzoyl-CoA hydrolase (EC 3.1.2.23), encoded by MetaCyc_GJI9_3050_MONOMER. KEGG R01301.
- H(+) + diphosphate(3-) + 4-Hydroxy-3-polyprenylbenzoate ⇌ 4-hydroxybenzoate + all-trans-Polyprenyl diphosphate in the intracellular. Polyisopentenylpyrolinate:4-hydroxybenzoate nonaprenyltransferase (EC 2.5.1.-, 2.5.1.39), encoded by BpOF4_15405. KEGG R05000.
- 4-hydroxybenzoate + all-trans-Octaprenyl diphosphate ⇌ diphosphate(3-) + 4-hydroxy-3-octaprenylbenzoate in the intracellular. all-trans-octaprenyl-diphosphate:4-hydroxybenzoate 3-octaprenyltransferase (EC 2.5.1.-, 2.5.1.39), encoded by BpOF4_15405 or MetaCyc_GJI9_1551_MONOMER. KEGG R05615.